One subsystem of 1112856.4 (emmamglass/PATHGENN), a genome-scale metabolic model of Mycoplasmoides pneumoniae 309: 5 reactions and 6 genes.
The model file names no subsystems; reactions are grouped by the subsystem or pathway that their identifiers have in BiGG, VMH, KEGG or MetaCyc, so a group may be only a fragment of its pathway.
Gene identifiers with a prefix, such as mpn:MPN302, appear to be sequence matches in KEGG and can belong to other species.

reaction | equation | compartment | EC | gene rule | PMID
Phosphofructokinase | D-fructose-6-phosphate + ATP ⇌ D-fructose-1,6-bisphosphate + ADP + H+ | cytosol | 2.7.1.11 | mpn:MPN302 | -
Fructose-Bisphosphate Aldolase, Putative | Glycerone-phosphate + Glyceraldehyde3-phosphate ⇌ D-fructose-1,6-bisphosphate | cytosol | 4.1.2.13 | mpm:MPNA0250 | -
RXN-2962 | S-(Hydroxymethyl)glutathione + NAD ⇌ S-Formylglutathione + NADH + H+ | cytosol | 1.-.-.-, 1.1.1.284 | phb:HYN04_09505 | -
5,10-methylenetetrahydromethanopterin:glycine hydroxymethyltransferase | H4MPT + L-Serine ⇌ 5,10-Methylenetetrahydromethanopterin + H2O + Glycine | cytosol | 2.1.2.-, 2.1.2.1 | mpm:MPNA5760 | -
L-glutamate:coenzyme gamma-F420-2 (ADP-forming) | Coenzyme F420 + ATP + L-Glutamate → 5-O-({[(2S)-1-{[(1S)-1-carboxylato-4-{[(1S)-1-carboxylato-4-{[(1S)-1,3-dicarboxylatopropyl]amino}-4-oxobutyl]amino}-4-oxobutyl]amino}-1-oxopropan-2-yl]oxy}phosphinato)-1-deoxy-1-(8-hydroxy-2,4-dioxo-2H-pyrimido[4,5-b]quinolin-3-id-10(4H)-yl)-D-ribitol + ADP + Phosphate + H+ | cytosol | 6.3.2.32 | pbut:DTO10_04465 or anr:Ana3638_16390 | -

Genes: mpn:MPN302, phb:HYN04_09505, mpm:MPNA5760, mpm:MPNA0250, pbut:DTO10_04465, anr:Ana3638_16390

Subsystem: Methane metabolism